Steroid metabolism in Homo sapiens
Subsystem of blankName (saracardoso/Metabolic_Models), a genome-scale metabolic model of Homo sapiens. It holds 73 reactions and 92 genes.

- 3alpha,7alpha,12alpha-trihydroxy-5beta-cholest-24-enoyl-CoA + H2O => (24R,25R)3alpha,7alpha,12alpha,24-tetrahydroxy-5beta-cholestanoyl-CoA in the mitochondria. MAR01644 (EC 4.2.1.107), encoded by ACAA1 and EHHADH and HSD17B4. PMID 10709654.
- (24R,25R)3alpha,7alpha,12alpha,24-tetrahydroxy-5beta-cholestanoyl-CoA + NAD+ <=> 3alpha,7alpha,12alpha-trihydroxy-5beta-24-oxocholestanoyl-CoA + H+ + NADH in the mitochondria. MAR01651 (EC 1.1.1.35, 1.1.1.211), encoded by HSD17B10 and HADHA and HADH. PMID 10709654.
- cholesterol-sulfate + H2O => cholesterol + H+ + sulfate in the cytosol. MAR01920 (EC 3.1.6.2), encoded by STS. PMID 1606923, 10049998. Closed in the default model.
- cholesterol + STAR => cholesterol-STAR in the cytosol. MAR01924, encoded by STARD7 or STARD8 or STARD13 or STAR or STARD9 or STARD4 or STARD5 or STARD6 or STARD10. PMID 15897605. Closed in the default model.
- cholesterol-STAR => cholesterol + STAR in the mitochondria. MAR01926, no gene assigned. PMID 16973755. Closed in the default model.
- cholesterol + H+ + NADPH + O2 => 22beta-hydroxycholesterol + H2O + NADP+ in the mitochondria. MAR01927 (EC 1.14.13.-), encoded by COQ6 or CYP2E1 or CYP4V2. PMID 9578606, 3024157. Closed in the default model.
- 22beta-hydroxycholesterol + H+ + NADPH + O2 => 20alpha,22beta dihydroxycholesterol + H2O + NADP+ in the mitochondria. MAR01928 (EC 1.14.15.16), encoded by CYP11A1. PMID 3024157, 9578606. Closed in the default model.
- 20alpha,22beta dihydroxycholesterol + H+ + NADPH + O2 => 2 H2O + isocaproic-aldehyde + NADP+ + pregnenolone in the mitochondria. MAR01929 (EC 1.14.15.16), encoded by CYP11A1. PMID 9578606, 3024157. Closed in the default model.
- cholesterol + H+ + NADPH + 2 O2 => 2 H2O + isocaproic-aldehyde + NADP+ + pregnenolone in the mitochondria. MAR07935 (EC 1.14.15.6), encoded by CYP11A1.
- H+ + NADPH + O2 + pregnenolone => 21-hydroxypregnenolone + H2O + NADP+ in the cytosol. Formation of 21-hydroxypregnenolone (EC 1.14.99.10), encoded by CYP21A2. Closed in the default model.
- 21-hydroxypregnenolone + NAD+ => 11-deoxycorticosterone + H+ + NADH in the cytosol. Formation of 11-deoxycorticosterone (EC 1.1.1.145, 5.3.3.1), encoded by HSD3B1 or HSD3B2. Closed in the default model.
- 17alpha-hydroxypregnenolone + H+ + NADPH + O2 => 17alpha,21-dihydroxypregnenolone + H2O + NADP+ in the cytosol. MAR01948 (EC 1.14.99.10), encoded by CYP21A2. Closed in the default model.
- 17alpha,21-dihydroxypregnenolone + NAD+ => 11-deoxycortisol + H+ + NADH in the cytosol. MAR01949 (EC 1.1.1.145, 5.3.3.1), encoded by HSD3B1 or HSD3B2. Closed in the default model.
- cortisol + H2O + NADP+ => 21-deoxycortisol + H+ + NADPH + O2 in the cytosol. MAR01990 (EC 1.14.99.10), encoded by CYP21A2. Closed in the default model.
- 21-deoxycortisol + H2O + NADP+ => 11beta-hydroxyprogesterone + H+ + NADPH + O2 in the cytosol. MAR01991 (EC 1.14.99.9), encoded by CYP17A1. Closed in the default model.
- 11beta-hydroxyprogesterone + H+ + NADPH + O2 => corticosterone + H2O + NADP+ in the cytosol. MAR01992 (EC 1.14.99.10), encoded by CYP21A2.
- 3alpha-hydroxy-5alpha-pregnan-20-one + NADP+ <=> 5alpha-pregnane-3,20-dione + H+ + NADPH in the cytosol. MAR02003 (EC 1.1.1.213), encoded by AKR1C2 or AKR1C1 or AKR1C3 or AKR1C4.
- 5alpha-pregnane-3,20-dione + NADP+ <=> H+ + NADPH + progesterone in the cytosol. MAR02002 (EC 1.3.1.30), encoded by SRD5A3 or SRD5A1 or SRD5A2.
- H+ + NADPH + O2 + progesterone => 11beta-hydroxyprogesterone + H2O + NADP+ in the cytosol. MAR01993 (EC 1.14.15.4), encoded by CYP11B1 or CYP11B2.
- H+ + NADPH + O2 + progesterone => 11-deoxycorticosterone + H2O + NADP+ in the cytosol. MAR02007 (EC 1.14.99.10), encoded by CYP21A2. PMID 3487786, 3038528.
- H+ + NADPH + progesterone => 20alpha-hydroxy-4-pregnen-3-one + NADP+ in the cytosol. MAR07976, encoded by AKR1C1.
- 20alpha-hydroxy-4-pregnen-3-one + NAD+ => H+ + NADH + progesterone in the cytosol. MAR10066, encoded by AKR1C1. PMID 11013348, 6935192, 10557352, 8172618. Closed in the default model.
- 5alpha-pregnane-3,20-dione + H+ + NADH <=> allopregnanolone + NAD+ in the cytosol. MAR02004 (EC 1.1.1.50), encoded by AKR1C4. PMID 12416991.
- allopregnanolone + H+ + NADH + O2 => 21-hydroxyallopregnanolone + H2O + NAD+ in the cytosol. MAR02005 (EC 1.14.99.10), encoded by CYP21A2. PMID 12376740.
- 11-deoxycorticosterone + H+ + NADPH + O2 => corticosterone + H2O + NADP+ in the mitochondria. MAR02009 (EC 1.14.15.4), encoded by CYP11B1 or CYP11B2. PMID 2592361, 1741400. Closed in the default model.
- corticosterone + H+ + NADPH + O2 => 18-hydroxycorticosterone + H2O + NADP+ in the mitochondria. MAR02010 (EC 1.14.15.5), encoded by CYP11B2. PMID 2592361, 2256920. Closed in the default model.
- 18-hydroxycorticosterone + H+ + NADPH + O2 => aldosterone + 2 H2O + NADP+ in the mitochondria. MAR02011 (EC 1.14.15.5), encoded by CYP11B2. PMID 2592361, 2256920. Closed in the default model.
- bilirubin + 2 UDP-glucuronate => bilirubin-bisglucuronoside + 2 UDP in the endoplasmic reticulum. MAR04766 (EC 2.4.1.17), encoded by UGT2B10 or UGT2A3 or UGT2B28 or UGT3A1 or UGT2B4 or UGT1A6 or UGT3A2 or UGT2B7 or UGT2A1 or UGT2B15 or UGT2B17 or UGT2B11 or UGT1A5 or UGT1A9 or UGT1A1 or UGT1A8 or UGT1A10 or UGT1A3 or UGT1A7 or UGT1A4. PMID 10575553, 12920162, 16399341. Closed in the default model.
- 2 3,5-diiodo-L-tyrosine + H2O2 => dehydroalanine + 2 H2O + thyroxine in the cytosol. MAR06795 (EC 1.11.1.8), encoded by TPO. Closed in the default model.
- 3,5-diiodo-L-tyrosine + 3-iodo-L-tyrosine + H2O2 => dehydroalanine + 2 H2O + triiodothyronine in the cytosol. MAR06796 (EC 1.11.1.8), encoded by TPO. Closed in the default model.
- NAD+ + pregnenolone => H+ + NADH + progesterone in the cytosol. MAR07930 (EC 5.3.3.1), encoded by HSD3B1 or HSD3B2. Closed in the default model.
- 11-deoxycorticosterone + H+ + NADPH + 2 O2 => aldosterone + 2 H2O + NADP+ in the mitochondria. MAR07934 (EC 1.14.15.5), encoded by CYP11B2.
- 17alpha-hydroxypregnenolone + H+ + NADPH + 0.5 O2 => acetaldehyde + dehydroepiandrosterone + H2O + NADP+ in the endoplasmic reticulum. MAR07936 (EC 1.14.99.9), encoded by CYP17A1. Closed in the default model.
- dehydroepiandrosterone + NAD+ => 4-androstene-3,17-dione + H+ + NADH in the endoplasmic reticulum. MAR07954 (EC 5.3.3.1), encoded by HSD3B1 or HSD3B2. Closed in the default model.
- 4-androstene-3,17-dione + NADPH + 2 O2 => estrone + formate + 2 H2O + NADP+ in the endoplasmic reticulum. MAR07940, encoded by CYP3A43 or CYP2D6 or CYP3A5 or CYP2C18 or CYP2E1 or CYP2J2 or CYP19A1 or CYP1B1 or CYP2C9 or CYP2C8 or CYP1A1 or CYP1A2 or CYP4B1 or CYP2U1 or CYP3A4 or CYP3A7 or CYP2S1 or CYP4F11 or CYP4Z1 or CYP4F12 or CYP4X1 or CYP4F8 or CYP2B6 or CYP2F1 or CYP2A13 or CYP2A7 or CYP2A6 or CYP3A7-CYP3A51P. Closed in the default model.
- estrone + UDP-glucuronate => estrone-glucuronide + UDP in the endoplasmic reticulum. MAR07962 (EC 2.4.1.17), encoded by UGT1A1 or UGT1A8 or UGT1A10. Closed in the default model.
- estrone + H+ + NADH => estradiol-17beta + NAD+ in the endoplasmic reticulum. MAR07968 (EC 1.1.1.62, 1.1.1.64), encoded by HSD17B6 or HSD17B2 or HSD17B1 or HSD17B7 or HSD17B12 or HSD17B11 or HSD17B8. Closed in the default model.
- estradiol-17beta + UDP-glucuronate => estradiol-17beta 3-glucuronide + UDP in the endoplasmic reticulum. MAR07648 (EC 2.4.1.17), encoded by UGT2B10 or UGT2A3 or UGT2B28 or UGT3A1 or UGT2B4 or UGT1A6 or UGT3A2 or UGT2B7 or UGT2A1 or UGT2B15 or UGT2B17 or UGT2B11 or UGT1A5 or UGT1A9 or UGT1A1 or UGT1A8 or UGT1A10 or UGT1A3 or UGT1A7 or UGT1A4.
- estradiol-17beta + H+ + NADPH + O2 => estriol + H2O + NADP+ in the endoplasmic reticulum. ESTRr, no gene assigned.
- estriol + UDP-glucuronate => 16-glucuronide-estriol + UDP in the endoplasmic reticulum. MAR07984 (EC 2.4.1.17), encoded by UGT2B28 or UGT2B4 or UGT1A1 or UGT1A8 or UGT1A10. Closed in the default model.
- estrone [endoplasmic reticulum] + H+ [cytosol] + NADPH [endoplasmic reticulum] => estradiol-17beta [endoplasmic reticulum] + NADP+ [endoplasmic reticulum]. MAR02041 (EC 1.1.1.62, 1.1.1.64), encoded by HSD17B6 or HSD17B2 or HSD17B1 or HSD17B7 or HSD17B12 or HSD17B11 or HSD17B8. PMID 19027824. Closed in the default model.
- estrone + H+ + NADPH => estradiol-17beta + NADP+ in the endoplasmic reticulum. Testicular 17-Beta-Hydroxysteroid Dehydrogenase (EC 1.1.1.62), encoded by HSD17B7. PMID 12732193.
- 4-androstene-3,17-dione + H+ + NADH => NAD+ + testosterone in the endoplasmic reticulum. MAR07955 (EC 1.1.1.239), encoded by HSD17B6 or HSD17B2 or HSD17B8. Closed in the default model.
- NADPH + 2 O2 + testosterone => estradiol-17beta + formate + 2 H2O + NADP+ in the endoplasmic reticulum. MAR07941, encoded by CYP3A43 or CYP2D6 or CYP3A5 or CYP2C18 or CYP2E1 or CYP2J2 or CYP19A1 or CYP1B1 or CYP2C9 or CYP2C8 or CYP1A1 or CYP1A2 or CYP4B1 or CYP2U1 or CYP3A4 or CYP3A7 or CYP2S1 or CYP4F11 or CYP4Z1 or CYP4F12 or CYP4X1 or CYP4F8 or CYP2B6 or CYP2F1 or CYP2A13 or CYP2A7 or CYP2A6 or CYP3A7-CYP3A51P. Closed in the default model.
- H+ + NADPH + O2 + testosterone => 19-hydroxytestosterone + H2O + NADP+ in the endoplasmic reticulum. MAR07957 (EC 1.14.14.1), encoded by CYP3A43 or CYP2D6 or CYP3A5 or CYP2C18 or CYP2E1 or CYP2J2 or CYP19A1 or CYP1B1 or CYP2C9 or CYP2C8 or CYP1A1 or CYP1A2 or CYP4B1 or CYP2U1 or CYP3A4 or CYP3A7 or CYP2C19 or CYP2S1 or CYP4F11 or CYP4Z1 or CYP4F12 or CYP4X1 or CYP4F8 or CYP2B6 or CYP2F1 or CYP2A13 or CYP2A7 or CYP2A6 or CYP3A7-CYP3A51P. Closed in the default model.
- H+ + NADPH + O2 + testosterone => 6beta-hydroxytestosterone + H2O + NADP+ in the endoplasmic reticulum. MAR07958 (EC 1.14.14.1), encoded by CYP3A7 or CYP3A7-CYP3A51P. Closed in the default model.
- testosterone + UDP-glucuronate => testosterone glucuronide + UDP in the endoplasmic reticulum. MAR07959 (EC 2.4.1.17), encoded by UGT2B28 or UGT2B7 or UGT2B17 or UGT1A1 or UGT1A8 or UGT1A10. Closed in the default model.
- 17alpha-hydroxypregnenolone + NAD+ => 17alpha-hydroxyprogesterone + H+ + NADH in the endoplasmic reticulum. MAR07939 (EC 5.3.3.1), encoded by HSD3B1 or HSD3B2. Closed in the default model.
- 17alpha-hydroxyprogesterone + H+ + NADPH + O2 => 11-deoxycortisol + H2O + NADP+ in the endoplasmic reticulum. MAR07928 (EC 1.14.99.10), encoded by CYP21A2.
- 17alpha-hydroxyprogesterone + H+ + NADPH + 0.5 O2 => 4-androstene-3,17-dione + acetaldehyde + H2O + NADP+ in the endoplasmic reticulum. MAR07938 (EC 1.14.99.9), encoded by CYP17A1. Closed in the default model.
- cortisone + H+ + NADPH => cortisol + NADP+ in the endoplasmic reticulum. MAR07942 (EC 1.1.1.146), encoded by HSD11B1. Closed in the default model.
- cortisol + H+ + NADPH => 11beta-hydroxyandrost-4-ene-3,17-dione + acetaldehyde + H2O + NADP+ in the endoplasmic reticulum. RE2768R (EC 2.3.1.65), encoded by CYP17A1. PMID 10049998.
- cortisone + H+ + NADH => cortisol + NAD+ in the endoplasmic reticulum. MAR07943 (EC 1.1.1.-), encoded by HSD11B2. Closed in the default model.
- estrone 3-sulfate + H2O => estrone + H+ + sulfate in the endoplasmic reticulum. MAR07945 (EC 3.1.6.2), encoded by STS. Closed in the default model.
- H2O + pregnenolone sulfate => H+ + pregnenolone + sulfate in the endoplasmic reticulum. MAR07948 (EC 3.1.6.2), encoded by STS. Closed in the default model.
- NAD+ + pregnenolone => H+ + NADH + progesterone in the endoplasmic reticulum. MAR07931 (EC 5.3.3.1), encoded by HSD3B1 or HSD3B2. Closed in the default model.
- H+ + NADPH + O2 + progesterone => 11-deoxycorticosterone + H2O + NADP+ in the endoplasmic reticulum. MAR07932 (EC 1.14.99.10), encoded by CYP21A2. Closed in the default model.
- H+ + NADPH + O2 + progesterone => 17alpha-hydroxyprogesterone + H2O + NADP+ in the endoplasmic reticulum. MAR07937 (EC 1.14.99.9), encoded by CYP17A1. Closed in the default model.
- cholesterol-sulfate + H2O => cholesterol + H+ + sulfate in the endoplasmic reticulum. MAR07950 (EC 3.1.6.2), encoded by STS. Closed in the default model.
- dehydroepiandrosterone sulfate + H2O => dehydroepiandrosterone + H+ + sulfate in the endoplasmic reticulum. MAR07952 (EC 3.1.6.2), encoded by STS. Closed in the default model.
- androsterone + UDP-glucuronate => androsterone-glucuronide + UDP in the endoplasmic reticulum. MAR07965 (EC 2.4.1.17), encoded by UGT2B28 or UGT2B7 or UGT2B17 or UGT1A1 or UGT1A8 or UGT1A10.
- androsterone + H+ + NADPH + 1.5 O2 => 16alpha-hydroxydehydroepiandrosterone + 2 H2O + NADP+ in the endoplasmic reticulum. MAR07970 (EC 1.1.1.270), encoded by HSD17B7.
- 16alpha-hydroxydehydroepiandrosterone + H+ + NADH => 5alpha-androstane-3,17-dione + H2O + NAD+ in the endoplasmic reticulum. MAR07971 (EC 5.3.3.1), encoded by HSD3B1 or HSD3B2.
- 16alpha-hydroxydehydroepiandrosterone + H+ + NADPH => 5alpha-androstane-3,17-dione + H2O + NADP+ in the endoplasmic reticulum. MAR07972 (EC 5.3.3.1), encoded by HSD3B1 or HSD3B2. Closed in the default model.
- 17alpha-hydroxypregnenolone + NAD+ => 17alpha-hydroxyprogesterone + H+ + NADH in the cytosol. MAR07973 (EC 5.3.3.1), encoded by HSD3B1 or HSD3B2. Closed in the default model.
- 17alpha-hydroxyprogesterone + H+ + NADPH + O2 => 21-deoxycortisol + H2O + NADP+ in the cytosol. MAR01989 (EC 1.14.15.4), encoded by CYP11B1 or CYP11B2. Closed in the default model.
- 5-alpha-dihydrotestosterone + PAPS => 5alpha-dihydrotestosterone-sulfate + H+ + PAP in the cytosol. MAR07974 (EC 2.8.2.14), encoded by SULT2A1. Closed in the default model.
- PAPS + testosterone => H+ + PAP + testosterone sulfate in the cytosol. MAR07978 (EC 2.8.2.14), encoded by SULT2A1. Closed in the default model.
- etiocholanolone + UDP-glucuronate => etiocholan-3alpha-ol-17-one 3-glucuronide + UDP in the endoplasmic reticulum. MAR07980 (EC 2.4.1.17), encoded by UGT1A1 or UGT1A8 or UGT1A10.
- 5-alpha-dihydrotestosterone + UDP-glucuronate => 5alpha-dihydrotestosterone-glucuronide + UDP in the endoplasmic reticulum. MAR07987 (EC 2.4.1.17), encoded by UGT2B28 or UGT2B4 or UGT1A1 or UGT1A8 or UGT1A10. Closed in the default model.
- bilirubin + UDP-glucuronate => bilirubin-monoglucuronoside + UDP in the endoplasmic reticulum. UDP-Glucuronosyltransferase 1-10 Precursor, Microsomal (EC 2.4.1.17), encoded by UGT1A8. PMID 7945246. Closed in the default model.
- 4-androstene-3,17-dione + H+ + NADPH + O2 => H2O + NADP+ + 19-Hydroxyandrost-4-Ene-3,17-Dione in the cytosol. Hydroxylation of Androst-4-Ene-3, 17-Dione (EC 1.14.14.1), encoded by CYP2D6. PMID 21962087. Closed in the default model.
- 16alpha-hydroxyestrone + H+ + NADH => estriol + NAD+ in the endoplasmic reticulum. ESTR2r (EC 6.2.1.2), no gene assigned. Closed in the default model.